Metabolic pathways - Agrobacterium fabrum (part 6 of 8)
KEGG pathway atu01100
Organism: Agrobacterium fabrum (Prokaryotes > Bacteria > Alphaproteobacteria > Agrobacterium)
Derived from the reference map by orthology, which does not show that the pathway is active here.

Further reactions:
* Fumarate <=> L-Aspartate. L-Aspartate <=> Fumarate + Ammonia (R00490, EC 4.3.1.1). Catalysed by aspartate ammonia-lyase: aspA (Atu3793).
* L-Glutamate <=> L-Glutamine. L-Glutamine + H2O <=> L-Glutamate + Ammonia (R00256, EC 3.5.1.2, 6.3.5.5). Catalysed by glutaminase: glsA (Atu1859); carbamoyl-phosphate synthase large subunit: carB; carbamoyl-phosphate synthase small subunit: carA; phosphoribosylformylglycinamidine synthase subunit PurQ / glutaminase: purQ.
* L-Glutamate <=> D-Glutamate (R00260, EC 5.1.1.3). Catalysed by glutamate racemase: murI (Atu1867).
* 2-Oxoglutarate <=> L-Glutamate. 2 L-Glutamate + NADP+ <=> L-Glutamine + 2-Oxoglutarate + NADPH + H+ (R00114, EC 1.4.1.13). Catalysed by glutamate synthase (NADPH) large chain: gltB; glutamate synthase (NADPH) small chain: gltD.
* L-Glutamate <=> (S)-1-Pyrroline-5-carboxylate. (S)-1-Pyrroline-5-carboxylate + NAD+ + 2 H2O <=> L-Glutamate + NADH + H+ (R00707, EC 1.2.1.88). Catalysed by RHH-type transcriptional regulator, proline utilization regulon repressor / proline dehydrogenase / delta 1-pyrroline-5-carboxylate dehydrogenase: putA.
* 2-Oxoglutarate <=> L-Glutamate. L-Glutamate + NAD+ + H2O <=> 2-Oxoglutarate + Ammonia + NADH + H+ (R00243, EC 1.4.1.2). Catalysed by glutamate dehydrogenase: gdh (Atu2766).
* Glyoxylate <=> Glycolate. Glycolate + NADP+ <=> Glyoxylate + NADPH + H+ (R00465, EC 1.1.1.79). Catalysed by glyoxylate/hydroxypyruvate reductase: Atu3399, Atu4048, Atu5222.
* (4R)-4-Hydroxy-2-oxoglutarate <=> L-erythro-4-Hydroxyglutamate. L-erythro-4-Hydroxyglutamate + 2-Oxoglutarate <=> (4R)-4-Hydroxy-2-oxoglutarate + L-Glutamate (R05052, EC 2.6.1.1). Catalysed by aspartate aminotransferase: aatA.
* L-erythro-4-Hydroxyglutamate <=> L-1-Pyrroline-3-hydroxy-5-carboxylate. L-1-Pyrroline-3-hydroxy-5-carboxylate + NAD+ + 2 H2O <=> L-erythro-4-Hydroxyglutamate + NADH + H+ (R04444, EC 1.2.1.88). Catalysed by RHH-type transcriptional regulator, proline utilization regulon repressor / proline dehydrogenase / delta 1-pyrroline-5-carboxylate dehydrogenase: putA.
* L-erythro-4-Hydroxyglutamate <=> L-1-Pyrroline-3-hydroxy-5-carboxylate. L-1-Pyrroline-3-hydroxy-5-carboxylate + NADP+ + 2 H2O <=> L-erythro-4-Hydroxyglutamate + NADPH + H+ (R04445, EC 1.2.1.88). Catalysed by RHH-type transcriptional regulator, proline utilization regulon repressor / proline dehydrogenase / delta 1-pyrroline-5-carboxylate dehydrogenase: putA.
* L-erythro-4-Hydroxyglutamate <=> L-4-Hydroxyglutamate semialdehyde. L-erythro-4-Hydroxyglutamate + NADH + H+ <=> L-4-Hydroxyglutamate semialdehyde + NAD+ + H2O (R05051, EC 1.2.1.88). Catalysed by RHH-type transcriptional regulator, proline utilization regulon repressor / proline dehydrogenase / delta 1-pyrroline-5-carboxylate dehydrogenase: putA.
* (4R)-4-Hydroxy-2-oxoglutarate <=> L-erythro-4-Hydroxyglutamate. D-Aspartate + (4R)-4-Hydroxy-2-oxoglutarate <=> Oxaloacetate + L-erythro-4-Hydroxyglutamate (R05053, EC 2.6.1.21). Catalysed by D-alanine transaminase: dat (Atu2511), dat (Atu5473).
* Glyoxylate <=> Glycolate. Glycolate + Acceptor <=> Glyoxylate + Reduced acceptor (R00476, EC 1.1.99.14). Catalysed by glycolate dehydrogenase FAD-linked subunit: glcD; glycolate dehydrogenase FAD-binding subunit: glcE; glycolate dehydrogenase iron-sulfur subunit: glcF.
* Pyridoxine <=> Pyridoxine phosphate. ATP + Pyridoxine <=> ADP + Pyridoxine phosphate (R01909, EC 2.7.1.35). Catalysed by pyridoxine kinase: pdxK (Atu2487).
* Glycine <=> L-Threonine. L-Threonine <=> Glycine + Acetaldehyde (R00751, EC 4.1.2.48). Catalysed by threonine aldolase: ald (Atu3785).
* L-Aspartate <=> D-Aspartate (R00491, EC 5.1.1.13). Catalysed by aspartate racemase: Atu4081.
* Pyruvate <=> (S)-Lactate. (S)-Lactate + 2 Ferricytochrome c <=> Pyruvate + 2 Ferrocytochrome c + 2 H+ (R00196, EC 1.1.2.3). Catalysed by L-lactate dehydrogenase (cytochrome): lldA (Atu2318), lldA (Atu3871).
* Acetate <=> Acetyl adenylate. ATP + Acetate <=> Diphosphate + Acetyl adenylate (R00316, EC 6.2.1.1). Catalysed by acetyl-CoA synthetase: acs.
* Acetyl adenylate <=> Acetyl-CoA. Acetyl adenylate + CoA <=> AMP + Acetyl-CoA (R00236, EC 6.2.1.1). Catalysed by acetyl-CoA synthetase: acs.
* Acetaldehyde <=> Acetate. Acetaldehyde + NAD+ + H2O <=> Acetate + NADH + H+ (R00710, EC 1.2.1.3). Catalysed by aldehyde dehydrogenase (NAD+): Atu3401, Atu3950, Atu4153, Atu4849.
* Acetaldehyde <=> Acetate. Acetaldehyde + NADP+ + H2O <=> Acetate + NADPH + H+ (R00711, EC 1.2.1.-). Catalysed by aldehyde dehydrogenase: aldA (Atu2224).
* Methylphosphonate <=> alpha-D-Ribose 1-methylphosphonate 5-triphosphate. ATP + Methylphosphonate <=> alpha-D-Ribose 1-methylphosphonate 5-triphosphate + Adenine (R10185, EC 2.7.8.37). Catalysed by alpha-D-ribose 1-methylphosphonate 5-triphosphate synthase subunit PhnL: phnL (Atu0176); alpha-D-ribose 1-methylphosphonate 5-triphosphate synthase subunit PhnI: phnI (Atu0179); alpha-D-ribose 1-methylphosphonate 5-triphosphate synthase subunit PhnH: phnH (Atu0180); alpha-D-ribose 1-methylphosphonate 5-triphosphate synthase subunit PhnG: phnG (Atu0181).
* alpha-D-Ribose 1-methylphosphonate 5-triphosphate <=> alpha-D-Ribose 1-methylphosphonate 5-phosphate. alpha-D-Ribose 1-methylphosphonate 5-triphosphate + H2O <=> alpha-D-Ribose 1-methylphosphonate 5-phosphate + Diphosphate (R10186, EC 3.6.1.63). Catalysed by alpha-D-ribose 1-methylphosphonate 5-triphosphate diphosphatase: phnM (Atu0169).
* alpha-D-Ribose 1-methylphosphonate 5-phosphate <=> alpha-D-Ribose 1,2-cyclic phosphate 5-phosphate. alpha-D-Ribose 1-methylphosphonate 5-phosphate + S-Adenosyl-L-methionine + Reduced acceptor <=> alpha-D-Ribose 1,2-cyclic phosphate 5-phosphate + Methane + L-Methionine + 5'-Deoxyadenosine + Acceptor (R10204, EC 4.7.1.1). Catalysed by alpha-D-ribose 1-methylphosphonate 5-phosphate C-P lyase: phnJ (Atu0178).
* alpha-D-Ribose 1,2-cyclic phosphate 5-phosphate <=> D-Ribose 1,5-bisphosphate. alpha-D-Ribose 1,2-cyclic phosphate 5-phosphate + H2O <=> D-Ribose 1,5-bisphosphate (R10205, EC 3.1.4.55). Catalysed by phosphoribosyl 1,2-cyclic phosphate phosphodiesterase: Atu1494.
* D-Ribose 1,5-bisphosphate <=> 5-Phospho-alpha-D-ribose 1-diphosphate. D-Ribose 1,5-bisphosphate + ATP <=> 5-Phospho-alpha-D-ribose 1-diphosphate + ADP (R06836, EC 2.7.4.23). Catalysed by ribose 1,5-bisphosphokinase: gmk (Atu0168).
* Pyruvate <=> (R)-Lactate. (R)-Lactate + 2 Ferricytochrome c <=> Pyruvate + 2 Ferrocytochrome c + 2 H+ (R00197, EC 1.1.2.4). Catalysed by D-lactate dehydrogenase (cytochrome): Atu2053.
* Pyruvate <=> Acetyl-CoA. Pyruvate + CoA + NAD+ <=> Acetyl-CoA + CO2 + NADH + H+ (R00209, EC 1.2.1.104). Catalysed by pyruvate dehydrogenase E1 component subunit alpha: pdhA (Atu1429); pyruvate dehydrogenase E1 component subunit beta: pdhB (Atu1430); dihydrolipoyl dehydrogenase: lpdA; pyruvate dehydrogenase E2 component (dihydrolipoyllysine-residue acetyltransferase): aceF (Atu1432).
* Pyruvate <=> (R)-Lactate. (R)-Lactate + NAD+ <=> Pyruvate + NADH + H+ (R00704, EC 1.1.1.28). Catalysed by D-lactate dehydrogenase: ldhA (Atu3870).
* Pyruvate <=> L-Cysteine. L-Cysteine + H2O <=> Hydrogen sulfide + Pyruvate + Ammonia (R00782, EC 4.4.1.13). Catalysed by cysteine-S-conjugate beta-lyase: metC.
* L-Cystine <=> Thiocysteine. L-Cystine + H2O <=> Pyruvate + Ammonia + Thiocysteine (R02408, EC 4.4.1.13). Catalysed by cysteine-S-conjugate beta-lyase: metC.
* L-Cysteate <=> 3-Sulfopyruvate. L-Cysteate + 2-Oxoglutarate <=> 3-Sulfopyruvate + L-Glutamate (R02433, EC 2.6.1.1). Catalysed by aspartate aminotransferase: aatA.
* Pyruvate <=> D-Alanine. D-Alanine + 2-Oxoglutarate <=> Pyruvate + D-Glutamate (R01148, EC 2.6.1.21). Catalysed by D-alanine transaminase: dat.
* D-Alanine <=> D-Alanyl-D-alanine. ATP + 2 D-Alanine <=> ADP + Orthophosphate + D-Alanyl-D-alanine (R01150, EC 6.3.2.4). Catalysed by D-alanine-D-alanine ligase: ddlB (Atu2089).
* Pyruvate <=> D-Alanine. D-Amino acid + Pyruvate <=> 2-Oxo acid + D-Alanine (R01344, EC 2.6.1.21). Catalysed by D-alanine transaminase: dat.
* Pyruvate <=> Mercaptopyruvate. Mercaptopyruvate + Thioredoxin <=> Hydrogen sulfide + Pyruvate + Thioredoxin disulfide (R03105, EC 2.8.1.2). Catalysed by thiosulfate/3-mercaptopyruvate sulfurtransferase: Atu1215.
* 3-Sulfinylpyruvate <=> 3-Sulfino-L-alanine. 3-Sulfino-L-alanine + 2-Oxoglutarate <=> 3-Sulfinylpyruvate + L-Glutamate (R02619, EC 2.6.1.1). Catalysed by aspartate aminotransferase: aatA.
* L-Cysteine + [Enzyme]-cysteine <=> [Enzyme]-S-sulfanylcysteine. [Enzyme]-cysteine + L-Cysteine <=> [Enzyme]-S-sulfanylcysteine + L-Alanine (R07460, EC 2.8.1.7). Catalysed by cysteine desulfurase: nifS (Atu1825).
* Mercaptopyruvate <=> L-Cysteine. L-Cysteine + 2-Oxoglutarate <=> Mercaptopyruvate + Glutamate (R00896, EC 2.6.1.1). Catalysed by aspartate aminotransferase: aatA.
* Methylglyoxal <=> Hydroxyacetone. Methylglyoxal + NADH + H+ <=> Hydroxyacetone + NAD+ (R10718, EC 1.1.1.-). Catalysed by methylglyoxal reductase: Atu3877.
* Phosphoenolpyruvate <=> Pyruvate. Nucleoside triphosphate + Pyruvate <=> NDP + Phosphoenolpyruvate (R02320, EC 2.7.1.40). Catalysed by pyruvate kinase: pykA.
* Oxaloacetate <=> L-Aspartate. L-Aspartate + H2O + Oxygen <=> Oxaloacetate + Ammonia + Hydrogen peroxide (R00357, EC 1.4.3.16). Catalysed by L-aspartate oxidase: nadB.
* Glyoxylate <=> Glycolate. Glycolate + NAD+ <=> Glyoxylate + NADH + H+ (R00717, EC 1.1.1.26, 1.1.1.29). Catalysed by glyoxylate reductase: Atu0077; glycerate dehydrogenase: Atu5333.
* 2-Oxoglutarate <=> Succinyl-CoA. 2-Oxoglutarate + CoA + NAD+ <=> Succinyl-CoA + CO2 + NADH + H+ (R08549, EC 1.2.1.105). Catalysed by 2-oxoglutarate dehydrogenase E1 component: sucA; dihydrolipoyl dehydrogenase: lpdA; 2-oxoglutarate dehydrogenase E2 component (dihydrolipoamide succinyltransferase): sucB.
* D-Glutamate <=> D-Glutamine. D-Glutamine + H2O <=> D-Glutamate + Ammonia (R01579, EC 3.5.1.2). Catalysed by glutaminase: glsA; phosphoribosylformylglycinamidine synthase subunit PurQ / glutaminase: purQ.
* Long-chain acyl-[acyl-carrier protein] <=> 5'-Methylthioadenosine. Acyl-[acyl-carrier protein] + S-Adenosyl-L-methionine <=> Acyl-carrier protein + 5'-Methylthioadenosine + N-Acyl-L-homoserine lactone (R08940, EC 2.3.1.184). Catalysed by acyl homoserine lactone synthase: traI (Atu6042).
* Succinate semialdehyde <=> 2,4-Dihydroxyhept-2-enedioate. Succinate semialdehyde + Pyruvate <=> 2,4-Dihydroxyhept-2-enedioate (R01647, EC 4.1.2.52). Catalysed by 4-hydroxy-2-oxoheptanedioate aldolase: Atu1014.
* 2-Hydroxy-6-oxoocta-2,4,7-trienoate <=> 3-Vinylcatechol. 3-Vinylcatechol + Oxygen <=> 2-Hydroxy-6-oxoocta-2,4,7-trienoate (R05404, EC 1.13.11.2). Catalysed by catechol 2,3-dioxygenase: Atu0802, Atu0903.
* 2-Methylpropanoyl-CoA <=> 2-Methylprop-2-enoyl-CoA. 2-Methylpropanoyl-CoA + Acceptor <=> 2-Methylprop-2-enoyl-CoA + Reduced acceptor (R02661, EC 1.3.8.1, 1.3.8.7). Catalysed by butyryl-CoA dehydrogenase: mmgC; acyl-CoA dehydrogenase: acd.
* 2-Methylprop-2-enoyl-CoA <=> (S)-3-Hydroxyisobutyryl-CoA. 2-Methylprop-2-enoyl-CoA + H2O <=> (S)-3-Hydroxyisobutyryl-CoA (R04224, EC 4.2.1.17). Catalysed by enoyl-CoA hydratase: fadB, Atu3505; 3-hydroxyacyl-CoA dehydrogenase / enoyl-CoA hydratase / 3-hydroxybutyryl-CoA epimerase: fadB.
* (S)-3-Hydroxyisobutyrate <=> (S)-Methylmalonate semialdehyde. (S)-3-Hydroxyisobutyrate + NAD+ <=> (S)-Methylmalonate semialdehyde + NADH + H+ (R05066, EC 1.1.1.31). Catalysed by 3-hydroxyisobutyrate dehydrogenase: mmsB (Atu4129).
* (S)-Methylmalonate semialdehyde <=> Propanoyl-CoA. (S)-Methylmalonate semialdehyde + CoA + NAD+ <=> Propanoyl-CoA + CO2 + NADH + H+ (R00935, EC 1.2.1.27). Catalysed by malonate-semialdehyde dehydrogenase (acetylating) / methylmalonate-semialdehyde dehydrogenase: mmsA.
* (S)-Methylmalonate semialdehyde <=> Methylmalonate. (S)-Methylmalonate semialdehyde + NAD+ + H2O <=> Methylmalonate + NADH + H+ (R03869, EC 1.2.1.3). Catalysed by aldehyde dehydrogenase (NAD+): Atu3401, Atu3950, Atu4153, Atu4849.
* (S)-Methylmalonate semialdehyde <=> L-3-Aminoisobutanoate. L-Alanine + (S)-Methylmalonate semialdehyde <=> Pyruvate + L-3-Aminoisobutanoate (R04187, EC 2.6.1.18). Catalysed by beta-alanine--pyruvate transaminase: bioA.
* 2-Methylpropanoyl-CoA <=> [Dihydrolipoyllysine-residue (2-methylpropanoyl)transferase] S-(2-methylpropanoyl)dihydrolipoyllysine. 2-Methylpropanoyl-CoA + Enzyme N6-(dihydrolipoyl)lysine <=> CoA + [Dihydrolipoyllysine-residue (2-methylpropanoyl)transferase] S-(2-methylpropanoyl)dihydrolipoyllysine (R02662, EC 2.3.1.168). Catalysed by 2-oxoisovalerate dehydrogenase E2 component (dihydrolipoyl transacylase): bkdB.
* D-Phenylalanine <=> Phenylpyruvate. D-Phenylalanine + H2O + Quinone <=> Phenylpyruvate + Ammonia + Hydroquinone (R01374, EC 1.4.5.1). Catalysed by D-amino-acid dehydrogenase: dadA (Atu3293), Atu3364.
* Phenylpyruvate <=> 2-Hydroxyphenylacetate. Phenylpyruvate + Oxygen <=> 2-Hydroxyphenylacetate + CO2 (R01372, EC 1.13.11.27). Catalysed by 4-hydroxyphenylpyruvate dioxygenase: Atu4529.
* D-Phenylalanine <=> Phenylpyruvate. D-Phenylalanine + 2-Oxoglutarate <=> Phenylpyruvate + D-Glutamate (R01582, EC 2.6.1.21). Catalysed by D-alanine transaminase: dat.
* Benzene-1,2,4-triol <=> 2-Maleylacetate. Benzene-1,2,4-triol + Oxygen <=> 2-Maleylacetate (R03891, EC 1.13.11.37). Catalysed by hydroxyquinol 1,2-dioxygenase: Atu2527.
* Benzene-1,2,4-triol <=> 3-Hydroxy-cis,cis-muconate. Benzene-1,2,4-triol + Oxygen <=> 3-Hydroxy-cis,cis-muconate (R04061, EC 1.13.11.37). Catalysed by hydroxyquinol 1,2-dioxygenase: Atu2527.
* 3-Fumarylpyruvate <=> Fumarate + Pyruvate. 3-Fumarylpyruvate + H2O <=> Fumarate + Pyruvate (R01085, EC 3.7.1.20). Catalysed by fumarylpyruvate hydrolase: Atu1516.
* L-Phenylalanine <=> N-Acetyl-L-phenylalanine. Acetyl-CoA + L-Phenylalanine <=> CoA + N-Acetyl-L-phenylalanine (R00693, EC 2.3.1.53). Catalysed by L-phenylalanine/L-methionine N-acetyltransferase: Atu2080.
* L-Phenylalanine <=> 2-Phenylacetamide. L-Phenylalanine + Oxygen <=> 2-Phenylacetamide + CO2 (R00698, EC 1.11.1.21). Catalysed by catalase-peroxidase: katA (Atu4642).
* Mandelonitrile <=> Prunasin. Prunasin + H2O <=> Mandelonitrile + D-Glucose (R02558, EC 3.2.1.21). Catalysed by beta-glucosidase: bgl (Atu4485).
* Prunasin <=> Amygdalin. Prunasin + D-Glucose <=> Amygdalin + H2O (R02985, EC 3.2.1.21). Catalysed by beta-glucosidase: bgl.
* Quercetin <=> Isoquercitrin. Isoquercitrin + H2O <=> Quercetin + beta-D-Glucose (R13065, EC 3.2.1.21). Catalysed by beta-glucosidase: bgl.
* Ferulate <=> Feruloyl-CoA. Ferulate + CoA + ATP <=> Feruloyl-CoA + Products of ATP breakdown (R05744, EC 6.2.1.34). Catalysed by trans-feruloyl-CoA synthase: Atu1416.
* 4-Coumaryl alcohol <=> p-Hydroxyphenyl lignin (R04007, EC 1.11.1.21). Catalysed by catalase-peroxidase: katA.
* Coniferyl alcohol <=> Guaiacyl lignin (R02596, EC 1.11.1.21). Catalysed by catalase-peroxidase: katA.
* Sinapyl alcohol <=> Syringyl lignin (R03919, EC 1.11.1.21). Catalysed by catalase-peroxidase: katA.
* Itaconate <=> Itaconyl-CoA. ATP + Itaconate + CoA <=> ADP + Orthophosphate + Itaconyl-CoA (R02404, EC 6.2.1.5). Catalysed by succinyl-CoA synthetase alpha subunit: sucD; succinyl-CoA synthetase beta subunit: sucC.
* Glycerone phosphate <=> Methylglyoxal. Glycerone phosphate <=> Methylglyoxal + Orthophosphate (R01016, EC 4.2.3.3). Catalysed by methylglyoxal synthase: mgsA (Atu0185).
* 2-Deoxy-5-keto-D-gluconic acid 6-phosphate <=> 2-Deoxy-5-keto-D-gluconic acid. 2-Deoxy-5-keto-D-gluconic acid + ATP <=> 2-Deoxy-5-keto-D-gluconic acid 6-phosphate + ADP (R05661, EC 2.7.1.92). Catalysed by 5-dehydro-2-deoxygluconokinase: iolC (Atu4512).
* D-Fructose 6-phosphate <=> D-Fructose 1,6-bisphosphate. Diphosphate + D-Fructose 6-phosphate <=> Orthophosphate + D-Fructose 1,6-bisphosphate (R00764, EC 2.7.1.90). Catalysed by diphosphate-dependent phosphofructokinase: pfp (Atu2115).
* D-Ribulose 5-phosphate <=> D-Ribulose. ATP + D-Ribulose <=> ADP + D-Ribulose 5-phosphate (R01526, EC 2.7.1.47). Catalysed by D-ribulokinase: Atu4324, Atu4453.
* D-Ribulose <=> Ribitol. Ribitol + NAD+ <=> D-Ribulose + NADH + H+ (R01895, EC 1.1.1.56). Catalysed by ribitol 2-dehydrogenase: rdh (Atu4323).
* GTP <=> GMP. GTP + H2O <=> GMP + Diphosphate (R00426, EC 3.6.1.9). Catalysed by nucleoside triphosphate diphosphatase: mazG.
* GTP <=> Guanosine 3'-diphosphate 5'-triphosphate. ATP + GTP <=> AMP + Guanosine 3'-diphosphate 5'-triphosphate (R00429, EC 2.7.6.5). Catalysed by GTP diphosphokinase / guanosine-3',5'-bis(diphosphate) 3'-diphosphatase: Atu1030.
* Guanosine 3'-diphosphate 5'-triphosphate <=> Guanosine 3',5'-bis(diphosphate). Guanosine 3'-diphosphate 5'-triphosphate + H2O <=> Guanosine 3',5'-bis(diphosphate) + Orthophosphate (R03409, EC 3.6.1.11, 3.6.1.40). Catalysed by exopolyphosphatase / guanosine-5'-triphosphate,3'-diphosphate pyrophosphatase: Atu0619, ppx (Atu1145).
* Guanosine 3',5'-bis(diphosphate) <=> GDP. Guanosine 3',5'-bis(diphosphate) + H2O <=> GDP + Diphosphate (R00336, EC 3.1.7.2). Catalysed by GTP diphosphokinase / guanosine-3',5'-bis(diphosphate) 3'-diphosphatase: Atu1030.
* GDP <=> GTP. GTP + Pyruvate <=> GDP + Phosphoenolpyruvate (R00430, EC 2.7.1.40). Catalysed by pyruvate kinase: pykA.
* GTP <=> 3',5'-Cyclic GMP. GTP <=> 3',5'-Cyclic GMP + Diphosphate (R00434, EC 4.6.1.1). Catalysed by adenylate cyclase: cya (Atu1149), cyaA (Atu2580), cyaA (Atu4013).
* Guanine <=> GMP. GMP + Diphosphate <=> Guanine + 5-Phospho-alpha-D-ribose 1-diphosphate (R01229, EC 2.4.2.22, 2.4.2.8). Catalysed by hypoxanthine phosphoribosyltransferase: hpt (Atu3604); xanthine phosphoribosyltransferase: gpt (Atu1731).
* Xanthine <=> Xanthosine 5'-phosphate. Xanthosine 5'-phosphate + Diphosphate <=> Xanthine + 5-Phospho-alpha-D-ribose 1-diphosphate (R02142, EC 2.4.2.22, 2.4.2.8). Catalysed by hypoxanthine phosphoribosyltransferase: hpt; xanthine phosphoribosyltransferase: gpt.
* Xanthosine 5'-phosphate <=> Xanthosine. Xanthosine 5'-phosphate + H2O <=> Xanthosine + Orthophosphate (R02719, EC 3.1.3.5). Catalysed by 5'/3'-nucleotidase: surE; 5'-nucleotidase / UDP-sugar diphosphatase: Atu3770.
* Xanthosine <=> Xanthine. Xanthosine + Orthophosphate <=> Xanthine + alpha-D-Ribose 1-phosphate (R02297, EC 2.4.2.1). Catalysed by purine-nucleoside phosphorylase: deoD.
* dGTP <=> dGMP. dGTP + H2O <=> dGMP + Diphosphate (R01855, EC 3.6.1.-). Catalysed by XTP/dITP diphosphohydrolase: ham1 (Atu0326).
* dGTP <=> Deoxyguanosine. dGTP + H2O <=> Deoxyguanosine + Triphosphate (R01856, EC 3.1.5.1). Catalysed by dGTPase: dgt (Atu1712).
* Deoxyguanosine <=> dGMP. dGMP + H2O <=> Deoxyguanosine + Orthophosphate (R01968, EC 3.1.3.5, 3.1.3.89). Catalysed by 5'/3'-nucleotidase: surE; 5'-nucleotidase: Atu1052; 5'-nucleotidase / UDP-sugar diphosphatase: Atu3770.
* Deoxyguanosine <=> Guanine. Deoxyguanosine + Orthophosphate <=> Guanine + 2-Deoxy-D-ribose 1-phosphate (R01969, EC 2.4.2.1). Catalysed by purine-nucleoside phosphorylase: deoD.
* Dihydrofolate <=> Folate. Dihydrofolate + NAD+ <=> Folate + NADH + H+ (R02235, EC 1.5.1.3). Catalysed by dihydrofolate reductase: folA.
* Folate <=> Tetrahydrofolate. Tetrahydrofolate + 2 NAD+ <=> Folate + 2 NADH + 2 H+ (R00937, EC 1.5.1.3). Catalysed by dihydrofolate reductase: folA.
* Tetrahydrofolate <=> 10-Formyltetrahydrofolate. 10-Formyltetrahydrofolate + H2O <=> Formate + Tetrahydrofolate (R00944, EC 3.5.1.10). Catalysed by formyltetrahydrofolate deformylase: purU (Atu2464), purU (Atu4231), purU (Atu4315).
* Folinic acid <=> 5,10-Methenyltetrahydrofolate. ATP + Folinic acid + H+ <=> ADP + Orthophosphate + 5,10-Methenyltetrahydrofolate (R02301, EC 6.3.3.2). Catalysed by 5-formyltetrahydrofolate cyclo-ligase: Atu3731.
* Tetrahydrofolate <=> 10-Formyltetrahydrofolate. L-Methionyl-tRNA + 10-Formyltetrahydrofolate <=> Tetrahydrofolate + N-Formylmethionyl-tRNA (R03940, EC 2.1.2.9). Catalysed by methionyl-tRNA formyltransferase: fmt (Atu0367).
* Tetrahydrofolate <=> 5,10-Methenyltetrahydrofolate. 5'-Phosphoribosylglycinamide + 5,10-Methenyltetrahydrofolate + H2O <=> 5'-Phosphoribosyl-N-formylglycinamide + Tetrahydrofolate (R04326, EC 2.1.2.2). Catalysed by phosphoribosylglycinamide formyltransferase 1: purN.
* Folate <=> Tetrahydrofolate. Tetrahydrofolate + 2 NADP+ <=> Folate + 2 NADPH + 2 H+ (R00940, EC 1.5.1.3). Catalysed by dihydrofolate reductase: folA.
* Dihydrofolate <=> Folate. Dihydrofolate + NADP+ <=> Folate + NADPH + H+ (R02236, EC 1.5.1.3). Catalysed by dihydrofolate reductase: folA.
* L-Methionine <=> Methanethiol. O-Acetyl-L-homoserine + Methanethiol <=> L-Methionine + Acetate (R00651, EC 2.5.1.49). Catalysed by O-acetylhomoserine (thiol)-lyase: cysD (Atu1251).
* Thiosulfate <=> Sulfite. Thiosulfate + Cyanide ion <=> Sulfite + Thiocyanate (R01931, EC 2.8.1.1). Catalysed by thiosulfate/3-mercaptopyruvate sulfurtransferase: Atu1215.
* AMP <=> Adenine. AMP + H2O <=> Adenine + D-Ribose 5-phosphate (R00182, EC 3.2.2.4). Catalysed by AMP nucleosidase: amn (Atu1006).
* Adenosine <=> Adenine. Adenosine + Orthophosphate <=> Adenine + alpha-D-Ribose 1-phosphate (R01561, EC 2.4.2.1). Catalysed by purine-nucleoside phosphorylase: deoD; purine-nucleoside/S-methyl-5'-thioadenosine phosphorylase / adenosine deaminase: Atu2215.
* AMP <=> Adenine. AMP + Diphosphate <=> Adenine + 5-Phospho-alpha-D-ribose 1-diphosphate (R00190, EC 2.4.2.7). Catalysed by adenine phosphoribosyltransferase: apt (Atu2236).
* ATP <=> AMP. ATP + H2O <=> AMP + Diphosphate (R00087, EC 3.6.1.9). Catalysed by nucleoside triphosphate diphosphatase: mazG.
* ATP <=> 3',5'-Cyclic AMP. ATP <=> 3',5'-Cyclic AMP + Diphosphate (R00089, EC 4.6.1.1). Catalysed by adenylate cyclase: cya, cyaA.
* 3',5'-Cyclic AMP <=> AMP. 3',5'-Cyclic AMP + H2O <=> AMP (R00191, EC 3.1.4.53). Catalysed by 3',5'-cyclic-AMP phosphodiesterase: Atu0395, Atu2243.
* dATP <=> dADP. dATP + Pyruvate <=> dADP + Phosphoenolpyruvate (R01138, EC 2.7.1.40). Catalysed by pyruvate kinase: pykA.
* dADP <=> dAMP. ATP + dAMP <=> ADP + dADP (R01547, EC 2.7.4.3). Catalysed by adenylate kinase: adk.
* dAMP <=> Deoxyadenosine. dAMP + H2O <=> Deoxyadenosine + Orthophosphate (R02088, EC 3.1.3.5, 3.1.3.89). Catalysed by 5'/3'-nucleotidase: surE; 5'-nucleotidase: Atu1052; 5'-nucleotidase / UDP-sugar diphosphatase: Atu3770.
* Deoxyadenosine <=> Deoxyinosine. Deoxyadenosine + H2O <=> Deoxyinosine + Ammonia (R02556, EC 3.5.4.4). Catalysed by adenosine deaminase: add.
* Deoxyadenosine <=> Adenine. Deoxyadenosine + Orthophosphate <=> Adenine + 2-Deoxy-D-ribose 1-phosphate (R02557, EC 2.4.2.1). Catalysed by purine-nucleoside phosphorylase: deoD.
* Dimethyl sulfone <=> Methanesulfonic acid. Dimethyl sulfone + 2 Reduced FMN + 2 Oxygen <=> Methanesulfonic acid + Formaldehyde + 2 FMN + 2 H2O (R10203, EC 1.14.14.35). Catalysed by dimethylsulfone monooxygenase: Atu3446, Atu5526, Atu6078.
* Methanesulfonic acid <=> Sulfite. Methanesulfonic acid + Reduced FMN + Oxygen <=> FMN + Sulfite + H2O + Formaldehyde (R10206, EC 1.14.14.34, 1.14.14.5). Catalysed by FMN reductase: Atu5527; alkanesulfonate monooxygenase: Atu3279, Atu3426, Atu3430.
* L-Methionine <=> Methanethiol. L-Methionine + H2O <=> Methanethiol + Ammonia + 2-Oxobutanoate (R00654, EC 4.4.1.11). Catalysed by methionine-gamma-lyase: mdeA (Atu3806).
* Cob(I)yrinate a,c diamide <=> Adenosyl cobyrinate a,c diamide. Cob(I)yrinate a,c diamide + ATP <=> Adenosyl cobyrinate a,c diamide + Triphosphate (R05220, EC 2.5.1.17). Catalysed by cob(I)alamin adenosyltransferase: Atu3593; cob(I)alamin adenosyltransferase: cobO.
* 1-(5'-Phosphoribosyl)-5-amino-4-imidazolecarboxamide <=> 5-Amino-4-imidazolecarboxyamide. 1-(5'-Phosphoribosyl)-5-amino-4-imidazolecarboxamide + Diphosphate <=> 5-Amino-4-imidazolecarboxyamide + 5-Phospho-alpha-D-ribose 1-diphosphate (R04378, EC 2.4.2.7). Catalysed by adenine phosphoribosyltransferase: apt.
* Hypoxanthine <=> Adenine. Adenine + H2O <=> Hypoxanthine + Ammonia (R01244, EC 3.5.4.2). Catalysed by adenine deaminase: adeC (Atu2292), adeC (Atu4426).
* Hypoxanthine <=> Deoxyinosine. Deoxyinosine + Orthophosphate <=> Hypoxanthine + 2-Deoxy-D-ribose 1-phosphate (R02748, EC 2.4.2.1). Catalysed by purine-nucleoside phosphorylase: deoD.
* IMP <=> Hypoxanthine. IMP + Diphosphate <=> Hypoxanthine + 5-Phospho-alpha-D-ribose 1-diphosphate (R01132, EC 2.4.2.8). Catalysed by hypoxanthine phosphoribosyltransferase: hpt.
* Dimethylallyl diphosphate <=> tRNA containing 6-isopentenyladenosine. Dimethylallyl diphosphate + tRNA adenine <=> Diphosphate + tRNA containing 6-isopentenyladenosine (R01122, EC 2.5.1.75). Catalysed by tRNA dimethylallyltransferase: miaA (Atu2039).
* 3-Methyl-2-oxobutanoic acid <=> [Dihydrolipoyllysine-residue (2-methylpropanoyl)transferase] S-(2-methylpropanoyl)dihydrolipoyllysine. 3-Methyl-2-oxobutanoic acid + Enzyme N6-(lipoyl)lysine <=> [Dihydrolipoyllysine-residue (2-methylpropanoyl)transferase] S-(2-methylpropanoyl)dihydrolipoyllysine + CO2 (R01701, EC 1.2.4.4). Catalysed by 2-oxoisovalerate dehydrogenase E1 component subunit alpha: bkdA1; 2-oxoisovalerate dehydrogenase E1 component subunit beta: bkdA2.
* 2-Oxobutanoate <=> 2-(alpha-Hydroxypropyl)thiamine diphosphate. 2-Oxobutanoate + Thiamin diphosphate <=> 2-(alpha-Hydroxypropyl)thiamine diphosphate + CO2 (R10996, EC 1.2.4.4). Catalysed by 2-oxoisovalerate dehydrogenase E1 component subunit alpha: bkdA1; 2-oxoisovalerate dehydrogenase E1 component subunit beta: bkdA2.
* 2-(alpha-Hydroxypropyl)thiamine diphosphate <=> Enzyme N6-(S-propyldihydrolipoyl)lysine. 2-(alpha-Hydroxypropyl)thiamine diphosphate + Enzyme N6-(lipoyl)lysine <=> Enzyme N6-(S-propyldihydrolipoyl)lysine + Thiamin diphosphate (R10997, EC 1.2.4.4). Catalysed by 2-oxoisovalerate dehydrogenase E1 component subunit alpha: bkdA1; 2-oxoisovalerate dehydrogenase E1 component subunit beta: bkdA2.
* (S)-3-Methyl-2-oxopentanoic acid <=> [Dihydrolipoyllysine-residue (2-methylpropanoyl)transferase] S-(2-methylbutanoyl)dihydrolipoyllysine. (S)-3-Methyl-2-oxopentanoic acid + Enzyme N6-(lipoyl)lysine <=> [Dihydrolipoyllysine-residue (2-methylpropanoyl)transferase] S-(2-methylbutanoyl)dihydrolipoyllysine + CO2 (R04225, EC 1.2.4.4). Catalysed by 2-oxoisovalerate dehydrogenase E1 component subunit alpha: bkdA1; 2-oxoisovalerate dehydrogenase E1 component subunit beta: bkdA2.
* (S)-2-Methylbutanoyl-CoA <=> [Dihydrolipoyllysine-residue (2-methylpropanoyl)transferase] S-(2-methylbutanoyl)dihydrolipoyllysine. (S)-2-Methylbutanoyl-CoA + Enzyme N6-(dihydrolipoyl)lysine <=> CoA + [Dihydrolipoyllysine-residue (2-methylpropanoyl)transferase] S-(2-methylbutanoyl)dihydrolipoyllysine (R03174, EC 2.3.1.168). Catalysed by 2-oxoisovalerate dehydrogenase E2 component (dihydrolipoyl transacylase): bkdB.
* alpha-D-Glucose <=> D-Fructose (R00878, EC 5.3.1.5). Catalysed by xylose isomerase: xylA (Atu4483).
* D-Fructose <=> D-Fructose 6-phosphate. ATP + D-Fructose <=> ADP + D-Fructose 6-phosphate (R00760, EC 2.7.1.4). Catalysed by fructokinase: scrK (Atu0401).
* D-Fructose 1-phosphate <=> Glycerone phosphate. D-Fructose 1-phosphate <=> Glycerone phosphate + D-Glyceraldehyde (R02568, EC 4.1.2.13). Catalysed by fructose-bisphosphate aldolase, class I: Atu3740.
* D-Mannose <=> D-Mannose 6-phosphate. Protein N(pi)-phospho-L-histidine + D-Mannose <=> Protein histidine + D-Mannose 6-phosphate (R02630, EC 2.7.1.191). Catalysed by mannose PTS system EIIA component: Atu0031.
* alpha-D-Glucose <=> beta-D-Glucose (R01602, EC 5.1.3.3). Catalysed by aldose 1-epimerase: Atu2719, Atu4083, Atu4197.
* beta-D-Glucose <=> beta-D-Glucose 6-phosphate. ATP + beta-D-Glucose <=> ADP + beta-D-Glucose 6-phosphate (R01600, EC 2.7.1.2). Catalysed by glucokinase: glk.
* beta-D-Glucose <=> beta-D-Glucose 6-phosphate. Polyphosphate + beta-D-Glucose <=> Polyphosphate + beta-D-Glucose 6-phosphate (R02187, EC 2.7.1.63). Catalysed by polyphosphate glucokinase: Atu4836.
* alpha-D-Glucose <=> Dextrin. Dextrin + H2O <=> D-Glucose + Dextrin (R01791, EC 3.2.1.3). Catalysed by glucoamylase: cga (Atu4833).
* CTP <=> CMP. CTP + H2O <=> CMP + Diphosphate (R00515, EC 3.6.1.9, 3.6.1.-). Catalysed by nucleoside triphosphate diphosphatase: mazG; nucleoside triphosphate pyrophosphatase: maf (Atu0002), maf-2 (Atu0533).
* CMP <=> Cytidine. CMP + H2O <=> Cytidine + Orthophosphate (R00511, EC 3.1.3.5). Catalysed by 5'/3'-nucleotidase: surE; 5'-nucleotidase / UDP-sugar diphosphatase: Atu3770.
* Cytidine <=> Uridine. Cytidine + H2O <=> Uridine + Ammonia (R01878, EC 3.5.4.5). Catalysed by cytidine deaminase: cdd (Atu0130).
* Uracil <=> Pseudouridine 5'-phosphate. Uracil + D-Ribose 5-phosphate <=> Pseudouridine 5'-phosphate + H2O (R01055, EC 4.2.1.70). Catalysed by pseudouridylate synthase: Atu1876.
* CDP <=> CMP. ATP + CMP <=> ADP + CDP (R00512, EC 2.7.4.25). Catalysed by CMP/dCMP kinase: cmk (Atu4103).
* dCTP <=> dUTP. dCTP + H2O <=> dUTP + Ammonia (R02325, EC 3.5.4.13). Catalysed by dCTP deaminase: dcd (Atu0434).
* dUDP <=> dUMP. ATP + dUMP <=> ADP + dUDP (R02098, EC 2.7.4.9). Catalysed by dTMP kinase: tmk.
* L-Lysine <=> (3S)-3,6-Diaminohexanoate (R00461, EC 5.4.3.2). Catalysed by lysine 2,3-aminomutase: kamA (Atu2555).
* D-Lysine <=> 6-Amino-2-oxohexanoate. D-Lysine + 2-Oxo acid <=> 6-Amino-2-oxohexanoate + D-Amino acid (R02851, EC 2.6.1.21). Catalysed by D-alanine transaminase: dat.
* L-Serine <=> Dehydroalanine. L-Serine <=> Dehydroalanine + H2O (R00590, EC 4.3.1.17). Catalysed by L-serine dehydratase: sdaA.
* L-Serine <=> 5,10-Methylenetetrahydromethanopterin. L-Serine + 5,6,7,8-Tetrahydromethanopterin <=> 5,10-Methylenetetrahydromethanopterin + Glycine + H2O (R09099, EC 2.1.2.1). Catalysed by glycine hydroxymethyltransferase: glyA.
* D-Glycerate <=> 2-Hydroxy-3-oxopropanoate. D-Glycerate + NAD+ <=> 2-Hydroxy-3-oxopropanoate + NADH + H+ (R01745, EC 1.1.1.60). Catalysed by 2-hydroxy-3-oxopropionate reductase: Atu2737, mmsB (Atu3159), garR (Atu4085).
* D-Glycerate <=> 2-Hydroxy-3-oxopropanoate. D-Glycerate + NADP+ <=> 2-Hydroxy-3-oxopropanoate + NADPH + H+ (R01747, EC 1.1.1.60). Catalysed by 2-hydroxy-3-oxopropionate reductase: Atu2737, mmsB, garR.
* N-Acetyl-D-glucosamine <=> N-Acetyl-alpha-D-glucosamine 1-phosphate. N-Acetyl-D-glucosamine + ATP <=> N-Acetyl-alpha-D-glucosamine 1-phosphate + ADP (R08968, EC 2.7.1.162, 2.7.1.-). Catalysed by N-acetylmuramate 1-kinase: Atu0026.
* Chitobiose <=> N-Acetyl-D-glucosamine. Chitobiose + H2O <=> 2 N-Acetyl-D-glucosamine (R00022, EC 3.2.1.52). Catalysed by beta-N-acetylhexosaminidase: Atu1709; hexosaminidase: Atu2596.
* Uroporphyrinogen I <=> Coproporphyrinogen I. Uroporphyrinogen I <=> Coproporphyrinogen I + 4 CO2 (R04972, EC 4.1.1.37). Catalysed by uroporphyrinogen decarboxylase: hemE.
* Heme <=> Heme O. Heme + H2O + trans,trans-Farnesyl diphosphate <=> Heme O + Diphosphate (R07411, EC 2.5.1.141). Catalysed by heme o synthase: ctaB (Atu0769).
* Heme O <=> Heme A. Heme O + H2O + 2 Acceptor <=> Heme A + 2 Reduced acceptor (R07412, EC 1.17.99.9). Catalysed by heme a synthase: cox15 (Atu1242).
* Hydroxyproline <=> L-1-Pyrroline-3-hydroxy-5-carboxylate. Hydroxyproline + NAD+ <=> L-1-Pyrroline-3-hydroxy-5-carboxylate + NADH + H+ (R03291, EC 1.5.1.2). Catalysed by pyrroline-5-carboxylate reductase: proC.
* Hydroxyproline <=> L-1-Pyrroline-3-hydroxy-5-carboxylate. Hydroxyproline + NADP+ <=> L-1-Pyrroline-3-hydroxy-5-carboxylate + NADPH + H+ (R03293, EC 1.5.1.2). Catalysed by pyrroline-5-carboxylate reductase: proC.
* alpha-D-Ribose 1-phosphate <=> D-Ribose 5-phosphate (R01057, EC 5.4.2.2, 5.4.2.7). Catalysed by phosphoglucomutase: exoC; phosphopentomutase: drm (Atu0137).
* UMP <=> UTP. UTP + H2O <=> UMP + Diphosphate (R00662, EC 3.6.1.9, 3.6.1.-). Catalysed by nucleoside triphosphate diphosphatase: mazG; nucleoside triphosphate pyrophosphatase: maf, maf-2.
* UMP <=> Uridine. UMP + H2O <=> Uridine + Orthophosphate (R00963, EC 3.1.3.5). Catalysed by 5'/3'-nucleotidase: surE; 5'-nucleotidase / UDP-sugar diphosphatase: Atu3770.
